AGORA2 Haemophilus influenzae 6P18H1: Respiration
Organism: Haemophilus influenzae 6P18H1
19 reactions and 5 genes.
Reactions are grouped by the subsystem they have in other AGORA2 strains.

1. ATP synthase (four protons for one ATP), periplasmatic
   ADP [cytoplasm] + 4 H+ [periplasm] + phosphate [cytoplasm] -> ATP [cytoplasm] + H2O [cytoplasm] + 3 H+ [cytoplasm]

2. cytochrome oxidase bd (ubiquinol-8: 2 protons), periplasmatic
   2 H+ [cytoplasm] + 0.5 O2 [cytoplasm] + Ubiquinol-8 [cytoplasm] -> H2O [cytoplasm] + 2 H+ [periplasm] + Ubiquinone-8 [cytoplasm]

3. formate dehydrogenase (quinone-8: 2 protons), periplasmatic
   Formate [cytoplasm] + 3 H+ [cytoplasm] + Ubiquinone-8 [cytoplasm] -> CO2 [cytoplasm] + 2 H+ [periplasm] + Ubiquinol-8 [cytoplasm]

4. hydrogenase (ubiquinone-8: 2 protons), periplasmatic
   Hydrogen [cytoplasm] + 2 H+ [cytoplasm] + Ubiquinone-8 [cytoplasm] -> 2 H+ [periplasm] + Ubiquinol-8 [cytoplasm]

5. NADH dehydrogenase (ubiquinone-8 ), EC 1.6.5.3
   H+ + NADH + Ubiquinone-8 -> NAD+ + Ubiquinol-8  (cytoplasm)
   Genes: CGSHI6P18H1_RS05610
   MetaNetX MNXR83430

6. Respiratory nitrate reductase, periplasmic (Ubiquinol), periplasmatic
   Nitrate [periplasm] + Ubiquinol-8 [cytoplasm] -> H2O [periplasm] + Nitrite [periplasm] + Ubiquinone-8 [cytoplasm]

7. Ammonia-forming cytochrome c nitrite reductase, periplasmic (Menaquinol), periplasmatic
   2 H+ [periplasm] + 3 Menaquinol 8 [cytoplasm] + Nitrite [periplasm] -> 2 H2O [periplasm] + 3 Menaquinone 8 [cytoplasm] + Ammonium [periplasm]

8. NADH dehydrogenase (menaquinone-8 & 0 protons), EC 1.6.5.3
   H+ + Menaquinone 8 + NADH -> Menaquinol 8 + NAD+  (cytoplasm)
   Genes: CGSHI6P18H1_RS05610
   MetaNetX MNXR83428

9. cytochrome oxidase bd (menaquinol-8: 2 protons), periplasmatic
   2 H+ [cytoplasm] + Menaquinol 8 [cytoplasm] + 0.5 O2 [cytoplasm] -> H2O [cytoplasm] + 2 H+ [periplasm] + Menaquinone 8 [cytoplasm]

10. Dimethyl sulfoxide reductase (Menaquinol 8), EC 1.8.5.3
   Dimethyl sulfoxide + Menaquinol 8 -> Dimethyl sulfide + H2O + Menaquinone 8  (cytoplasm)
   Genes: CGSHI6P18H1_RS08930 and CGSHI6P18H1_RS08935 and CGSHI6P18H1_RS08925
   MetaNetX MNXR26703

11. Dimethyl sulfoxide reductase (Menaquinol), periplasmatic
   Dimethyl sulfoxide [periplasm] + Menaquinol 8 [cytoplasm] -> Dimethyl sulfide [periplasm] + H2O [periplasm] + Menaquinone 8 [cytoplasm]

12. Respiratory nitrate reductase, periplasmic (Menaquinol), periplasmatic
   Menaquinol 8 [cytoplasm] + Nitrate [periplasm] -> H2O [periplasm] + Menaquinone 8 [cytoplasm] + Nitrite [periplasm]

13. Ammonia-forming cytochrome c nitrite reductase, periplasmic (Ubiquinol), periplasmatic
   2 H+ [periplasm] + Nitrite [periplasm] + 3 Ubiquinol-8 [cytoplasm] -> 2 H2O [periplasm] + Ammonium [periplasm] + 3 Ubiquinone-8 [cytoplasm]

14. Trimethylamine N-oxide reductase (menaquinol 8), EC 1.6.6.9
   H+ + Menaquinol 8 + Trimethylamine N-oxide -> H2O + Menaquinone 8 + trimethylamine  (cytoplasm)
   Genes: CGSHI6P18H1_RS08930 and CGSHI6P18H1_RS08925 and CGSHI6P18H1_RS08935
   MetaNetX MNXR26708

15. Cytochrome c nitrite reductase, EC 1.7.2.2
   6 Ferricytochrome c + 2 H2O + Ammonium <-> 6 Ferrocytochrome C + 8 H+ + Nitrite  (cytoplasm)
   Genes: CGSHI6P18H1_RS09030
   MetaNetX MNXR93873

16. Dimethyl sulfoxide reductase (Demethylmenaquinol 8), EC 1.8.5.3
   2-Demethylmenaquinol 8 + Dimethyl sulfoxide -> 2-Demethylmenaquinone 8 + Dimethyl sulfide + H2O  (cytoplasm)
   Genes: CGSHI6P18H1_RS08930 and CGSHI6P18H1_RS08935 and CGSHI6P18H1_RS08925
   MetaNetX MNXR26772

17. NADH dehydrogenase (demethylmenaquinone-8 & 0 protons), EC 1.6.5.3
   2-Demethylmenaquinone 8 + H+ + NADH -> 2-Demethylmenaquinol 8 + NAD+  (cytoplasm)
   Genes: CGSHI6P18H1_RS05610
   MetaNetX MNXR26765

18. Dimethyl sulfoxide reductase (2-demethylmenaquinone), periplasmatic
   2-Demethylmenaquinol 8 [cytoplasm] + Dimethyl sulfoxide [periplasm] -> 2-Demethylmenaquinone 8 [cytoplasm] + Dimethyl sulfide [periplasm] + H2O [periplasm]

19. Trimethylamine N-oxide reductase (demethylmenaquinol 8), EC 1.6.6.9
   2-Demethylmenaquinol 8 + H+ + Trimethylamine N-oxide -> 2-Demethylmenaquinone 8 + H2O + trimethylamine  (cytoplasm)
   Genes: CGSHI6P18H1_RS08930 and CGSHI6P18H1_RS08935 and CGSHI6P18H1_RS08925
   MetaNetX MNXR26771

Genes: CGSHI6P18H1_RS08930, CGSHI6P18H1_RS08935, CGSHI6P18H1_RS08925, CGSHI6P18H1_RS05610, CGSHI6P18H1_RS09030